Riboflavin metabolism - Leptolyngbya sp. 15MV
KEGG pathway lepv00740
Organism: Leptolyngbya sp. 15MV (Prokaryotes > Bacteria > Cyanobacteriota > Leptolyngbya)
The steps and any description are KEGG's general ones. This genome's genes are matched to them by orthology.
Only part of this genome's gene assignments is listed here.
Class: Metabolism > Metabolism of cofactors and vitamins

[Reactions]
  GTP => 2,5-Diamino-6-(5-phospho-D-ribosylamino)pyrimidin-4(3H)-one. GTP + 4 H2O <=> Formate + 2,5-Diamino-6-(5-phospho-D-ribosylamino)pyrimidin-4(3H)-one + 2 Orthophosphate (R00425, EC 3.5.4.25). Catalysed by GTP cyclohydrolase II: ribA (J4558_03560).
